One subsystem of AGORA2 Bacillus amyloliquefaciens XH7, a genome-scale metabolic model of Bacillus amyloliquefaciens XH7, version 2.01: 18 reactions and 8 genes.

1. S-adenosylmethione:2-demthylmenaquinone methyltransferase (menaquinone 8)
   2-Demethylmenaquinone 8 + S-Adenosyl-L-methionine -> S-Adenosyl-L-homocysteine + H+ + Menaquinone 8  (cytosol)

2. Chorismate pyruvate lyase, EC 4.1.3.40
   chorismate -> 4-hydroxybenzoate + Pyruvate  (cytosol)

3. Hydroxybenzoate octaprenyltransferase, EC 2.5.1.39
   4-hydroxybenzoate + all-trans-Octaprenyl diphosphate -> 3-Octaprenyl-4-hydroxybenzoate + Diphosphate  (cytosol)

4. Octaprenyl-hydroxybenzoate decarboxylase, EC 4.1.1.-
   3-Octaprenyl-4-hydroxybenzoate + H+ -> 2-Octaprenylphenol + CO2  (cytosol)
   Genes: BAXH7_RS01725

5. 2-Octaprenylphenol hydroxylase (anaerobic)
   2-Octaprenylphenol + 2 ATP + 3 H2O + NAD+ -> 2-Octaprenyl-6-hydroxyphenol + 2 ADP + 3 H+ + NADH + 2 phosphate  (cytosol)

6. 2-octaprenyl-6-hydroxyphenol methylase, EC 2.1.1.222, 2.1.1.64
   2-Octaprenyl-6-hydroxyphenol + S-Adenosyl-L-methionine -> 2-Octaprenyl-6-methoxyphenol + S-Adenosyl-L-homocysteine + H+  (cytosol)

7. 2-octaprenyl-6-methoxyphenol hydroxylase (anaerobic), EC 1.14.13.-
   2-Octaprenyl-6-methoxyphenol + 2 ATP + 3 H2O + NAD+ -> 2-Octaprenyl-6-methoxy-1,4-benzoquinol + 2 ADP + 3 H+ + NADH + 2 phosphate  (cytosol)

8. 2-Octaprenyl-6-methoxy-benzoquinol methylase, EC 2.1.1.201
   2-Octaprenyl-6-methoxy-1,4-benzoquinol + S-Adenosyl-L-methionine -> 2-Octaprenyl-3-methyl-6-methoxy- 1,4-benzoquinol + S-Adenosyl-L-homocysteine + H+  (cytosol)

9. 2-Octaprenyl-3-methyl-6-methoxy-1,4-benzoquinol hydroxylase (anaerobic), EC 1.14.13.-
   2-Octaprenyl-3-methyl-6-methoxy- 1,4-benzoquinol + 2 ATP + 3 H2O + NAD+ -> 2-Octaprenyl-3-methyl-5-hydroxy-6-methoxy-1,4-benzoquinol + 2 ADP + 3 H+ + NADH + 2 phosphate  (cytosol)

10. 3-Dimethylubiquinonol 3-methyltransferase, EC 2.1.1.64
   2-Octaprenyl-3-methyl-5-hydroxy-6-methoxy-1,4-benzoquinol + S-Adenosyl-L-methionine -> S-Adenosyl-L-homocysteine + H+ + Ubiquinol-8  (cytosol)

11. isochorismate synthase, EC 5.4.99.6
   chorismate <-> Isochorismate  (cytosol)
   Genes: BAXH7_RS14520 or BAXH7_RS15375 or BAXH7_RS14520

12. 2-succinyl-5-enolpyruvyl-6-hydroxy-3-cyclohexene-1-carboxylic-acid synthase, EC 2.2.1.9
   2-Oxoglutarate + H+ + Isochorismate -> 2-Succinyl-5-enolpyruvyl-6-hydroxy-3-cyclohexene-1-carboxylate + CO2  (cytosol)
   Genes: BAXH7_RS14515

13. 2-succinyl-6-hydroxy-2,4-cyclohexadiene-1-carboxylate synthase, EC 4.2.99.20
   2-Succinyl-5-enolpyruvyl-6-hydroxy-3-cyclohexene-1-carboxylate -> 2-Succinyl-6-hydroxy-2,4-cyclohexadiene-1-carboxylate + Pyruvate  (cytosol)
   Genes: BAXH7_RS14510

14. O-succinylbenzoate-CoA synthase, EC 4.2.1.-
   2-Succinyl-6-hydroxy-2,4-cyclohexadiene-1-carboxylate -> H2O + o-Succinylbenzoate  (cytosol)
   Genes: BAXH7_RS14495

15. o-succinylbenzoate-CoA ligase, EC 6.2.1.26
   ATP + CoA + o-Succinylbenzoate -> AMP + Diphosphate + O-Succinylbenzoyl-CoA  (cytosol)
   Genes: BAXH7_RS14500

16. 1,4-dihydroxy-2-naphthoyl-CoA synthase
   H+ + O-Succinylbenzoyl-CoA -> 1,4-Dihydroxy-2-naphthoyl-CoA + H2O  (cytosol)
   Genes: BAXH7_RS14505

17. naphthoate synthase, EC 4.1.3.36
   O-Succinylbenzoyl-CoA -> CoA + 1,4-Dihydroxy-2-naphthoate  (cytosol)
   Genes: BAXH7_RS14505

18. 1,4-dihydroxy-2-naphthoate octaprenyltransferase, EC 2.5.1.74
   1,4-Dihydroxy-2-naphthoate + H+ + all-trans-Octaprenyl diphosphate -> 2-Demethylmenaquinol 8 + CO2 + Diphosphate  (cytosol)

Subsystem: Ubiquinone and other terpenoid-quinone biosynthesis